BPE_RA10 (Devlin-Moyer/macaw): ectoine biosynthesis
Organism: an organism or community that the file does not name
3 reactions and 3 genes.

- acetyl-CoA + L-2,4-diaminobutanoate ⇌ CoA + N4-acetyl-L-2,4-diaminobutanoate + H+ in the system. diaminobutanoate acetyltransferase (EC 2.3.1.178), encoded by BP2215.
- L-aspartate-semialdehyde + NADP+ + phosphate ⇌ L-aspartyl-4-phosphate + NADPH + H+ in the system. aspartate semialdehyde dehydrogenase;aspartate-semialdehyde dehydrogenase;aspartate-beta-semialdehyde dehydrogenase (EC 1.2.1.11), encoded by BP1484.
- ATP + L-aspartate ⇌ ADP + L-aspartyl-4-phosphate in the system. aspartate kinase;aspartokinase (EC 2.7.2.4), encoded by BP1913.